One subsystem of AGORA2 Enterococcus faecalis B1385, a genome-scale metabolic model of Enterococcus faecalis B1385, version 2.01: 22 reactions and 15 genes.

reaction | equation | compartment | EC | gene rule | PMID
Carbamoyl-Phosphate Synthase (Glutamine-Hydrolysing) | 2 ATP + L-glutamine + H2O + Bicarbonate → 2 ADP + Carbamoyl phosphate + L-glutamate + 2 H+ + phosphate | cytosol | 6.3.5.5 | 1151212.3.1443_4.peg or 1151212.3.1444_1.peg | -
aspartate carbamoyltransferase | L-aspartate + Carbamoyl phosphate → N-Carbamoyl-L-aspartate + H+ + phosphate | cytosol | 2.1.3.2 | 1151212.3.1441_5.peg | -
Dihydroorotase | (S)-dihydroorotate + H2O ⇌ N-Carbamoyl-L-aspartate + H+ | cytosol | 3.5.2.3 | 1151212.3.1442_6.peg | -
CTP Synthase (Glutamine) | ATP + L-glutamine + H2O + UTP → ADP + CTP + L-glutamate + 2 H+ + phosphate | cytosol | 6.3.4.2 | 1151212.3.1988_19.peg | -
Fumarate dependent DHORD | (S)-dihydroorotate + Fumarate → Orotate + Succinate | cytosol | 1.3.98.1 | 1151212.3.2826_9.peg | -
Orotidine-5-phosphate pyrophosphate phosphoribosyltransferase | Orotate + 5-Phospho-alpha-D-ribose 1-diphosphate → Orotidine 5-phosphate + Diphosphate | cytosol | 2.4.2.10 | 1151212.3.1448_13.peg | -
Orotidine-5-Phosphate Decarboxylase | H+ + Orotidine 5-phosphate → CO2 + UMP | cytosol | 4.1.1.23 | 1151212.3.1447_14.peg | -
Uridine Kinase (ATP:Uridine) | ATP + Uridine → ADP + H+ + UMP | cytosol | 2.7.1.213, 2.7.1.48 | QAM_RS15720 | -
cytidine kinase (dCTP:Cytidine) | Cytidine + dCTP → CMP + dCDP + H+ | cytosol | 2.7.1.48 | QAM_RS15720 | -
cytidine kinase (dUTP:Cytidine) | Cytidine + dUTP → CMP + dUDP + H+ | cytosol | 2.7.1.48 | QAM_RS15720 | -
cytidine kinase (dATP:Cytidine) | Cytidine + dATP → CMP + dADP + H+ | cytosol | 2.7.1.48 | QAM_RS15720 | -
cytidine kinase (dGTP:Cytidine) | Cytidine + dGTP → CMP + dGDP + H+ | cytosol | 2.7.1.48 | QAM_RS15720 | -
cytidine kinase (dTTP:Cytidine) | Cytidine + dTTP → CMP + dTDP + H+ | cytosol | 2.7.1.48 | QAM_RS15720 | -
uridine kinase (GTP:Uridine) | GTP + Uridine → GDP + H+ + UMP | cytosol | 2.7.1.48 | QAM_RS15720 | -
uridine kinase (ITP:Uridine) | ITP(3-) + Uridine → H+ + IDP(3-) + UMP | cytosol | 2.7.1.48 | QAM_RS15720 | -
uridine kinase (UTP:Uridine) | Uridine + UTP → H+ + UDP + UMP | cytosol | 2.7.1.48 | QAM_RS15720 | -
uridine kinase (dCTP:Uridine) | dCTP + Uridine → dCDP + H+ + UMP | cytosol | 2.7.1.48 | QAM_RS15720 | -
uridine kinase (dUTP:Uridine) | dUTP + Uridine → dUDP + H+ + UMP | cytosol | 2.7.1.48 | QAM_RS15720 | -
uridine kinase (dATP:Uridine) | dATP + Uridine → dADP + H+ + UMP | cytosol | 2.7.1.48 | QAM_RS15720 | -
uridine kinase (dGTP:Uridine) | dGTP + Uridine → dGDP + H+ + UMP | cytosol | 2.7.1.48 | QAM_RS15720 | -
uridine kinase (dTTP:Uridine) | dTTP + Uridine → dTDP + H+ + UMP | cytosol | 2.7.1.48 | QAM_RS15720 | -
yUMP synthetase | alpha-D-Ribose 5-phosphate + uracil ⇌ H2O + Pseudouridine 5-phosphate | cytosol | 4.2.1.70 | (QAM_RS13385 and (QAM_RS19725 or QAM_RS05245)) or unknown genes and QAM_RS16450 and unknown gene and QAM_RS11315 and QAM_RS12180) | -

Subsystem: Pyrimidine synthesis